AGORA2 Staphylococcus aureus M0780: Histidine metabolism
Organism: Staphylococcus aureus M0780
17 reactions and 16 genes.

- ATP + 5-Phospho-alpha-D-ribose 1-diphosphate → Diphosphate + 1-(5-Phosphoribosyl)-ATP in the cytosol. ATP phosphoribosyltransferase (EC 2.4.2.17), encoded by 1158697.3.2586_2.peg. MetaNetX MNXR68424.
- H2O + 1-(5-Phosphoribosyl)-ATP → H+ + Diphosphate + 1-(5-Phosphoribosyl)-AMP in the cytosol. phosphoribosyl-ATP pyrophosphatase (EC 3.6.1.31), encoded by 1158697.3.2578_5_4.peg. MetaNetX MNXR4426.
- H2O + 1-(5-Phosphoribosyl)-AMP → 1-(5-Phosphoribosyl)-5-[(5-phosphoribosylamino)methylideneamino]imidazole-4-carboxamide in the cytosol. phosphoribosyl-AMP cyclohydrolase (EC 3.5.4.19), encoded by 1158697.3.2578_5_4.peg. MetaNetX MNXR4424.
- 1-(5-Phosphoribosyl)-5-[(5-phosphoribosylamino)methylideneamino]imidazole-4-carboxamide ⇌ 5-[(5-phospho-1-deoxyribulos-1-ylamino)methylideneamino]-1-(5-phosphoribosyl)imidazole-4-carboxamide in the cytosol. 1-(5-phosphoribosyl)-5-[(5-phosphoribosylamino)methylideneamino)imidazole-4-carboxamide isomerase (EC 5.3.1.16), encoded by 1158697.3.2580_6.peg. MetaNetX MNXR4439.
- L-glutamine + 5-[(5-phospho-1-deoxyribulos-1-ylamino)methylideneamino]-1-(5-phosphoribosyl)imidazole-4-carboxamide → 5-Amino-1-(5-Phospho-D-ribosyl)imidazole-4-carboxamide + D-erythro-1-(Imidazol-4-yl)glycerol 3-phosphate + L-glutamate + H+ in the cytosol. Imidazole-glycerol-3-phosphate synthase (EC 2.4.2.-), encoded by 1158697.3.2581_7.peg. MetaNetX MNXR31741.
- D-erythro-1-(Imidazol-4-yl)glycerol 3-phosphate → H2O + 3-(Imidazol-4-yl)-2-oxopropyl phosphate in the cytosol. imidazoleglycerol-phosphate dehydratase (EC 4.2.1.19), encoded by 1158697.3.2582_8.peg. MetaNetX MNXR3090.
- 2-Oxoglutarate + L-Histidinol phosphate ⇌ L-glutamate + 3-(Imidazol-4-yl)-2-oxopropyl phosphate in the cytosol. Histidinol-phosphate aminotransferase (EC 2.6.1.9), encoded by U3G_RS07290 and U3G_RS17035. MetaNetX MNXR31722.
- H2O + L-Histidinol phosphate → L-Histidinol + phosphate in the cytosol. histidinol-phosphatase (EC 3.1.3.15), no gene assigned. MetaNetX MNXR2969.
- H2O + L-Histidinol + 2 NAD+ → 3 H+ + L-histidine + 2 NADH in the cytosol. histidinol dehydrogenase (EC 1.1.1.23), encoded by 1158697.3.2584_15.peg. MetaNetX MNXR2968.
- L-histidine → Ammonium + Urocanate in the cytosol. Histidase (EC 4.3.1.3), encoded by U3G_RS17250. MetaNetX MNXR83116.
- H2O + Urocanate → 4-Imidazolone-5-propanoate in the cytosol. Urocanase (EC 4.2.1.49), encoded by U3G_RS15335. KEGG R02914; MetaNetX MNXR105150.
- 4-Imidazolone-5-propanoate + H2O → N-Formimidoyl-L-glutamate + H+ in the cytosol. Imidazolonepropionase (EC 3.5.2.7), encoded by U3G_RS15330. Rhea 23663; KEGG R02288; MetaNetX MNXR100896.
- N-Formimidoyl-L-glutamate + H2O + H+ → Formamide + L-glutamate in the cytosol. formimidoylglutamase (EC 3.5.3.8), encoded by U3G_RS15350. MetaNetX MNXR33152.
- L-Histidinol + NAD+ ⇌ H+ + L-Histidinal + NADH in the cytosol. L-histidinol:NAD+ oxidoreductase, encoded by U3G_RS17040. MetaNetX MNXR58251.
- H2O + L-Histidinal + NAD+ → 2 H+ + L-histidine + NADH in the cytosol. L-histidinal:NAD+ oxidoreductase, encoded by U3G_RS17040. MetaNetX MNXR59227.
- H2O + imidazole-4-acetaldehyde + NAD+ → 2 H+ + imidazol-4-ylacetate + NADH in the cytosol. Imidazole Acetaldeyde Dehydrogenase (EC 1.2.1.3), encoded by U3G_RS13425 or U3G_RS14305. Rhea 31062; KEGG R04065; MetaNetX MNXR95745.
- H2O + Indole-3-acetamide → indole-3-acetate + Ammonium in the cytosol. iad[c] amidohydrolase (EC 3.5.1.4), encoded by U3G_RS13845. MetaNetX MNXR81679.